One subsystem of 645463.109.PATRIC.KEGGprot.bhi (csbl/cdifficile_diet_interactions), a genome-scale metabolic model of an organism or community that the file does not name: 14 reactions and 9 genes.
The model file names no subsystems; reactions are grouped by the subsystem or pathway that their identifiers have in BiGG, VMH, KEGG or MetaCyc, so a group may be only a fragment of its pathway.
Identifiers like bbau:AEM51_01765 are KEGG genes, often of other species, which seem to stand in for this genome's matching genes.

1. 5-Formyltetrahydrofolate:L-glutamate N-formiminotransferase, EC 2.1.2.5
   5-Formyltetrahydrofolate + L-Glutamate -> N-Formyl-L-glutamate + H+ + Tetrahydrofolate  (cytosol)
   Genes: bbau:AEM51_01765

2. 5,6,7,8-Tetrahydrofolate:Nadp+ Oxidoreductase, EC 1.5.1.3
   Folate + 2 NADPH + 2 H+ <-> 2 NADP + Tetrahydrofolate  (cytosol)
   Genes: pmo:Pmob_0026 or cdc:CD196_0056 or magq:MGMAQ_1565

3. 5,6,7,8-tetrahydrofolate:NADP+ oxidoreductase, EC 1.5.1.3
   NADP + Tetrahydrofolate <-> NADPH + H+ + Dihydrofolate  (cytosol)
   Genes: pmo:Pmob_0026 or cdc:CD196_0056 or magq:MGMAQ_1565

4. Dihydrofolate:NAD+ oxidoreductase, EC 1.5.1.3
   NAD + Dihydrofolate <-> NADH + H+ + Folate  (cytosol)
   Genes: pmo:Pmob_0026 or cdc:CD196_0056 or magq:MGMAQ_1565

5. 5,6,7,8-Tetrahydrofolate:NAD+ oxidoreductase, EC 1.5.1.3
   2 NAD + Tetrahydrofolate <-> 2 NADH + 2 H+ + Folate  (cytosol)
   Genes: pmo:Pmob_0026 or cdc:CD196_0056 or magq:MGMAQ_1565

6. Dihydrofolate:NADP+ oxidoreductase, EC 1.5.1.3
   NADP + Dihydrofolate <-> NADPH + H+ + Folate  (cytosol)
   Genes: pmo:Pmob_0026 or cdc:CD196_0056 or magq:MGMAQ_1565

7. 5,6,7,8-Tetrahydrofolate:NAD+ oxidoreductase, EC 1.5.1.3
   NADH + H+ + Dihydrofolate <-> NAD + Tetrahydrofolate  (cytosol)
   Genes: pmo:Pmob_0026 or cdc:CD196_0056 or magq:MGMAQ_1565

8. Formate--Tetrahydrofolate Ligase, EC 6.3.4.3
   ATP + Formate + Tetrahydrofolate <-> ADP + Phosphate + 10-Formyltetrahydrofolate  (cytosol)
   Genes: cdf:CD630_07180

9. Methenyltetrahydrofolate Cyclohydrolase, EC 3.5.4.9
   10-Formyltetrahydrofolate + H+ <-> 5-10-Methenyltetrahydrofolate + H2O  (cytosol)
   Genes: pdc:CDIF630_00836

10. Methylenetetrahydrofolate Dehydrogenase (Nadp+), EC 1.5.1.5
   NADPH + 5-10-Methenyltetrahydrofolate <-> 5-10-Methylenetetrahydrofolate + NADP  (cytosol)
   Genes: pdc:CDIF630_00836

11. 5-Methyltetrahydrofolate:Nad+ Oxidoreductase, EC 1.5.1.20
   NADH + H+ + 5-10-Methylenetetrahydrofolate <-> NAD + 5-Methyltetrahydrofolate  (cytosol)
   Genes: tid:Thein_1161 or cdc:CD196_0667

12. 5,10-methylenetetrahydrofolate reductase (FADH)-(NADP), EC 1.5.1.20
   NADPH + H+ + 5-10-Methylenetetrahydrofolate <-> NADP + 5-Methyltetrahydrofolate  (cytosol)
   Genes: tid:Thein_1161 or cdc:CD196_0667

13. 5-Formiminotetrahydrofolate ammonia-lyase (cyclizing), EC 4.3.1.4
   5-Formiminotetrahydrofolate + 2 H+ <-> NH3 + 5-10-Methenyltetrahydrofolate  (cytosol)
   Genes: bbau:AEM51_01765

14. 5-Formyltetrahydrofolate Cyclo-Ligase, EC 6.3.3.2
   ATP + 5-Formyltetrahydrofolate -> ADP + Phosphate + 5-10-Methenyltetrahydrofolate  (cytosol)
   Genes: cdc:CD196_3246

Genes: pdc:CDIF630_00836, bbau:AEM51_01765, pmo:Pmob_0026, cdc:CD196_0056, magq:MGMAQ_1565, cdc:CD196_3246, tid:Thein_1161, cdc:CD196_0667, cdf:CD630_07180

Subsystem: One carbon pool by folate